# Cardiolipin Biosynthesis CL(13:0/a-17:0/a-21:0/23:0) (SMP0624142)

Organism: Rattus norvegicus
Category: Metabolite Pathway / Metabolic
Propagated by homology from SMP0196850

## Summary
Cardiolipin (CL) is an important component of the inner mitochondrial membrane where it constitutes about 20% of the total lipid composition. It is essential for the optimal function of numerous enzymes that are involved in mitochondrial energy metabolism (Wikipedia). Cardiolipin biosynthesis occurs mainly in the mitochondria, but there also exists an alternative synthesis route for CDP-diacylglycerol that takes place in the endoplasmic reticulum. This second route may supplement this pathway. All membrane-localized enzymes are coloured dark green in the image. First, dihydroxyacetone phosphate (or glycerone phosphate) from glycolysis is used by the cytosolic enzyme glycerol-3-phosphate dehydrogenase [NAD(+)] to synthesize sn-glycerol 3-phosphate. Second, the mitochondrial outer membrane enzyme glycerol-3-phosphate acyltransferase esterifies an acyl-group to the sn-1 position of sn-glycerol 3-phosphate to form 1-acyl-sn-glycerol 3-phosphate (lysophosphatidic acid or LPA). Third, the enzyme 1-acyl-sn-glycerol-3-phosphate acyltransferase converts LPA into phosphatidic acid (PA or 1,2-diacyl-sn-glycerol 3-phosphate) by esterifying an acyl-group to the sn-2 position of the glycerol backbone. PA is then transferred to the inner mitochondrial membrane to continue cardiolipin synthesis. Fourth, magnesium-dependent phosphatidate cytidylyltransferase catalyzes the conversion of PA into CDP-diacylglycerol. Fifth, CDP-diacylglycerol--glycerol-3-phosphate 3-phosphatidyltransferase synthesizes phosphatidylglycerophosphate (PGP). Sixth, phosphatidylglycerophosphatase and protein-tyrosine phosphatase dephosphorylates PGP to form phosphatidylglycerol (PG). Last, cardiolipin synthase catalyzes the synthesis of cardiolipin by transferring a phosphatidyl group from a second CDP-diacylglycerol to PG. It requires a divalent metal cation cofactor.

## References
PMID 15057822, PMID 22673903, PMID 15489334, PMID 15632090